One subsystem of AGORA2 Salmonella enterica subsp enterica serovar Agona str 41 E 09, a genome-scale metabolic model of Salmonella enterica subsp enterica serovar Agona str 41 E 09, version 2.01: 17 reactions and 27 genes.

reaction | equation | compartment | EC | gene rule | PMID
3-deoxy-D-arabino-heptulosonate 7-phosphate synthetase | D-Erythrose 4-phosphate + Water + Phosphoenolpyruvate → 2-Dehydro-3-deoxy-D-arabino-heptonate 7-phosphate + hydrogenphosphate | cytosol | 4.1.2.15 | unknown genes and (SA41_RS11470 or SA41_RS08405 or SA41_RS23360) | -
3-dehydroquinate synthase | 2-Dehydro-3-deoxy-D-arabino-heptonate 7-phosphate → 3-Dehydroquinate + hydrogenphosphate | cytosol | 4.2.3.4 | WP_000439824.1 or SA41_RS27510 | -
3-dehydroquinate dehydratase, irreversible | 3-Dehydroquinate → 3-Dehydroshikimate + Water | cytosol | 4.2.1.10 | SA41_RS08460 | -
shikimate dehydrogenase | 3-Dehydroshikimate + proton + Nicotinamide adenine dinucleotide phosphate - reduced ⇌ Nicotinamide adenine dinucleotide phosphate + Shikimate | cytosol | 1.1.1.25 | SA41_RS26170 or SA41_RS08465 or WP_000166709.1 or SA41_RS20885 or WP_000451196.1 or WP_000383488.1 | -
shikimate:NAD+ 3-oxidoreductase | Nicotinamide adenine dinucleotide + Shikimate ⇌ 3-Dehydroshikimate + proton + Nicotinamide adenine dinucleotide - reduced | cytosol | - | WP_000383488.1 | -
shikimate kinase | ATP + Shikimate → ADP + proton + Shikimate 5-phosphate | cytosol | 2.7.1.71 | 1265652.3.4432_1.peg or 1265652.3.4758_3.peg | -
3-phosphoshikimate 1-carboxyvinyltransferase | Phosphoenolpyruvate + Shikimate 5-phosphate ⇌ 5-O-(1-Carboxyvinyl)-3-phosphoshikimate + hydrogenphosphate | cytosol | 2.5.1.19 | 1265652.3.4566_6.peg | -
chorismate synthase | 5-O-(1-Carboxyvinyl)-3-phosphoshikimate → chorismate + hydrogenphosphate | cytosol | 4.2.3.5 | 1265652.3.2751.peg | -
chorismate mutase | chorismate → Prephenate | cytosol | 5.4.99.5 | 1265652.3.845_10_13.peg or 1265652.3.847_10_23.peg | -
L-arogenate aminotransferase | L-Arogenate + 2-Oxoglutarate ⇌ L-glutamate + Prephenate | cytosol | - | WP_000581214.1 or SA41_RS07765 | -
Phenylalanine Transaminase | 2-Oxoglutarate + L-phenylalanine ⇌ L-glutamate + keto-phenylpyruvate | cytosol | 2.6.1.1, 2.6.1.42, 2.6.1.5, 2.6.1.57, 2.6.1.58, 2.6.1.9 | 1265652.3.2161_21.peg or 1265652.3.293_21.peg or 1265652.3.3281_21.peg or 1265652.3.3338_20.peg or 1265652.3.3620_16.peg | -
L-arogenate:2-oxoglutarate aminotransferase | L-Arogenate + Oxaloacetate ⇌ L-aspartate + Prephenate | cytosol | 2.6.1.57 | 1265652.3.2161_21.peg or 1265652.3.293_21.peg or 1265652.3.3281_21.peg or 1265652.3.3338_20.peg or 1265652.3.3620_16.peg | -
prephenate dehydratase | proton + Prephenate → Carbon dioxide + Water + keto-phenylpyruvate | cytosol | 4.2.1.51 | 1265652.3.845_10_13.peg | -
L-quinate:NADP+ 3-oxidoreductase | Nicotinamide adenine dinucleotide phosphate + Quinate ⇌ 3-Dehydroquinate + proton + Nicotinamide adenine dinucleotide phosphate - reduced | cytosol | - | WP_000383488.1 | -
Quinate:NAD+ 5-oxidoreductase | Nicotinamide adenine dinucleotide + Quinate ⇌ 3-Dehydroquinate + proton + Nicotinamide adenine dinucleotide - reduced | cytosol | - | WP_000383488.1 | -
2-hydroxy-6-ketonona-2,4-dienedioic acid hydrolase | Water + 2-Hydroxy-6-oxonona-2,4-diene-1,9-dioate → proton + 2-Oxopent-4-enoate + Succinate | cytosol | 3.7.1.- | WP_001098923.1 or SA41_RS13550 | -
2-hydroxy-6-ketononotrienedioate hydrolase | Water + 2-hydroxy-6-ketononatrienedioate → Fumarate + proton + 2-Oxopent-4-enoate | cytosol | 3.7.1.14 | SA41_RS13550 or WP_001098923.1 | -

Subsystem: Phenylalanine metabolism